# Sulfur metabolism - Mesorhizobium sp. NBSH29
KEGG pathway mesn00920
Organism: Mesorhizobium sp. NBSH29
The steps and any description are KEGG's general ones. This genome's genes are matched to them by orthology.
Only part of this genome's gene assignments is listed here.
Class: Metabolism > Energy metabolism

Sulfur is an essential element for life and the metabolism of organic sulfur compounds plays an important role in the global sulfur cycle. Sulfur occurs in various oxidation states ranging from +6 in sulfate to -2 in sulfide (H2S). Sulfate reduction can occur in both an energy consuming assimilatory pathway and an energy producing dissimilatory pathway. The assimilatory pathway, which is found in a wide range of organisms, produces reduced sulfur compounds for the biosynthesis of S-containing amino acids and does not lead to direct excretion of sulfide. In the dissimilatory pathway, which is restricted to obligatory anaerobic bacterial and archaeal lineages, sulfate (or sulfur) is the terminal electron acceptor of the respiratory chain producing large quantities of inorganic sulfide. Both pathways start from the activation of sulfate by reaction with ATP to form adenylyl sulfate (APS). In the assimilatory pathway APS is converted to 3'-phosphoadenylyl sulfate (PAPS) and then reduced to sulfite, and sulfite is further reduced to sulfide by the assimilatory sulfite reductase. In the dissimilatory pathway APS is directly reduced to sulfite, and sulfite is further reduced to sulfide by the dissimilatory sulfite reductase. The capacity for oxidation of sulfur is quite widespread among bacteria and archaea, comprising phototrophs and chemolithoautotrophs. The SOX (sulfur-oxidation) system is a well-known sulfur oxidation pathway and is found in both photosynthetic and non-photosynthetic sulfur-oxidizing bacteria. Green sulfur bacteria and purple sulfur bacteria carry out anoxygenic photosynthesis with reduced sulfur compounds such as sulfide and elemental sulfur, as well as thiosulfate (in some species with the SOX system), as the electron donor for photoautotrophic growth. In some chemolithoautotrophic sulfur oxidizers (such as Thiobacillus denitrificans), it has been suggested that dissimilatory sulfur reduction enzymes operate in the reverse direction, forming a sulfur oxidation pathway from sulfite to APS and then to sulfate.

Reactions:
* Sulfate <=> Adenylyl sulfate. ATP + Sulfate <=> Diphosphate + Adenylyl sulfate (R00529, EC 2.7.7.4). Catalysed by sulfate adenylyltransferase subunit 2: cysD (GA830_10145).
* L-Serine => O-Acetyl-L-serine. L-Serine + Acetyl-CoA <=> O-Acetyl-L-serine + CoA (R00586, EC 2.3.1.30). Catalysed by serine O-acetyltransferase: cysE (GA830_14790).
